One subsystem of Edwardsiella_ictaluri_Metacyc (JunGeng/Microbiota-D3), a genome-scale metabolic model of Edwardsiella ictaluri: 3 reactions and 4 genes.

- 2 acetyl-CoA <-> acetoacetyl-CoA + CoA in the system. acetyl-CoA C-acetyltransferase;acetoacetyl-CoA thiolase;acetyl-CoA acetyltransferase;acetoacetyl-CoA beta-ketothiolase (EC 2.3.1.9), encoded by DB741_RS10040.
- acetate + ATP <-> acetyl phosphate + ADP in the system. acetate kinase (EC 2.7.2.1), encoded by purT or ackA.
- acetyl-CoA + phosphate <-> acetyl phosphate + CoA in the system. phosphate acetyltransferase;phosphotransacetylase (EC 2.3.1.8), encoded by pta.

Genes: DB741_RS10040, purT, ackA, pta

Subsystem: L-lysine fermentation to acetate and butanoate